One subsystem of bin_005 (David-Lee86/min-com-choc), a genome-scale metabolic model of an organism or community that the file does not name: 4 reactions and 6 genes.

- S-adenosyl-L-homocysteine + H2O -> S-ribosyl-L-homocysteine + adenine in the cytosol. S-Adenosyl-L-homocysteine homocysteinylribohydrolase, encoded by bin_005_contig6_107040_107714_+.
- S-ribosyl-L-homocysteine -> L-homocysteine + autoinducer 2 in the cytosol. S-(5-deoxy-D-ribos-5-yl)-L-homocysteine homocysteine-lyase, encoded by bin_005_contig31_36993_37469_-.
- 5-methyltetrahydropteroyl tri-L-glutamate + L-homocysteine -> tetrahydropteroyl tri-L-glutamate + L-methionine in the cytosol. 5-methyltetrahydropteroyltri-L-glutamate:L-homocysteine S-methyltransferase, encoded by (bin_005_contig31_39096_39473_-) or (bin_005_contig31_35323_36450_-) or (bin_005_contig31_38353_39087_-).
- ATP + L-methionine + H2O -> S-adenosyl-L-methionine + phosphate + diphosphate in the cytosol. ATP:L-methione S-adenosyltransferase, encoded by bin_005_contig35_9695_10852_+.

Subsystem: S-adenosyl-L-methionine salvage I